KBase model GCF_000005825.2: Reactions with no subsystem (part 1 of 2)
Organism: Alkalihalophilus pseudofirmus OF4
256 reactions and 240 genes.

1. FACOAL160(ISO) (rxn05250_c0), EC 6.2.1.3
   ATP + CoA + fa6 => PPi + AMP + fa6coa  (cytosol)
   Genes: BPOF4_RS03685 and BPOF4_RS14675 and BPOF4_RS14680 and BPOF4_RS03480 and BPOF4_RS05640 and BPOF4_RS09760 and BPOF4_RS05540 and BPOF4_RS15420 and BPOF4_RS09550

2. isohexadecanoyl-1-acylglycerol-3-phosphate O-acyltransferase (rxn10219_c0), EC 2.3.1.51
   fa6coa + 1-isohexadecanoyl-sn-glycerol 3-phosphate => CoA + H+ + 1,2-diisohexadecanoyl-sn-glycerol 3-phosphate  (cytosol)
   Genes: BPOF4_RS07405

3. isohexadecanoyl-phosphatidate cytidylyltransferase (rxn10225_c0), EC 2.7.7.41
   CTP + 1,2-diisohexadecanoyl-sn-glycerol 3-phosphate <=> PPi + H+ + CDP-1,2-diisohexadecanoylglycerol  (cytosol)
   Genes: BPOF4_RS11550

4. isohexadecanoyl-CDPdiacylglycerol-serine O-phosphatidyltransferase (rxn10231_c0), EC 2.7.8.8
   L-Serine + CDP-1,2-diisohexadecanoylglycerol => CMP + 2 H+ + Diisohexadecanoylphosphatidylserine  (cytosol)
   Genes: BPOF4_RS05290

5. isohexadecanoyl-phosphatidylserine decarboxylase (rxn10237_c0), EC 4.1.1.65
   2 H+ + Diisohexadecanoylphosphatidylserine <=> CO2 + Diisohexadecanoylphosphatidylethanolamine  (cytosol)
   Genes: BPOF4_RS02010

6. isohexadecanoyl-CDPdiacylglycerol:sn-glycerol-3-phosphate 3-phosphatidyltransferase (rxn10264_c0), EC 2.7.8.5
   Glycerol-3-phosphate + CDP-1,2-diisohexadecanoylglycerol <=> CMP + Diisohexadecanoylphosphatidylglycerophosphate  (cytosol)
   Genes: BPOF4_RS11370

7. isohexadecanoyl-Diacylglycerol kinase (rxn10258_c0), EC 2.7.1.107
   ATP + 1,2-Diisohexadecanoyl-sn-glycerol <=> ADP + 1,2-diisohexadecanoyl-sn-glycerol 3-phosphate  (cytosol)
   Genes: BPOF4_RS05780

8. isohexadecanoyl-glycerol-3-phosphate O-acyltransferase (rxn10210_c0), EC 2.3.1.15
   Glycerol-3-phosphate + fa6coa => CoA + 1-isohexadecanoyl-sn-glycerol 3-phosphate  (cytosol)
   Genes: BPOF4_RS07430 and BPOF4_RS11890

9. 14-methyl-pentadecanoyl-ACP:[acyl-carrier-protein] transferase (rxn05456_c0), EC 2.3.1.0
   CoA + 2 H+ + 14-methyl-pentadecanoyl-ACP <=> fa6coa + ACP  (cytosol)
   Genes: BPOF4_RS11885 and BPOF4_RS04135

10. [Acyl-carrier-protein] acetyltransferase (rxn05457_c0)
   CoA + Myristoyl-ACP <=> Myristoyl-CoA + ACP  (cytosol)
   Genes: BPOF4_RS11885 and BPOF4_RS04135

11. myristoyl-glycerol-3-phosphate O-acyltransferase (rxn10203_c0), EC 2.3.1.15
   Glycerol-3-phosphate + Myristoyl-CoA => CoA + 1-tetradecanoyl-sn-glycerol 3-phosphate  (cytosol)
   Genes: BPOF4_RS07430 and BPOF4_RS11890

12. myristoyl-1-acylglycerol-3-phosphate O-acyltransferase (rxn10212_c0), EC 2.3.1.51
   H+ + Myristoyl-CoA + 1-tetradecanoyl-sn-glycerol 3-phosphate => CoA + 1,2-ditetradecanoyl-sn-glycerol 3-phosphate  (cytosol)
   Genes: BPOF4_RS07405

13. stearyl-ACP:[acyl-carrier-protein] transferase (rxn05459_c0), EC 2.3.1.3
   CoA + H+ + Octodecanoyl-ACP <=> strcoa + ACP  (cytosol)
   Genes: BPOF4_RS11885 and BPOF4_RS04135

14. stearoyl-1-acylglycerol-3-phosphate O-acyltransferase (rxn10213_c0), EC 2.3.1.51
   H+ + strcoa + 1-octadecanoyl-sn-glycerol 3-phosphate => CoA + 1,2-dioctadecanoyl-sn-glycerol 3-phosphate  (cytosol)
   Genes: BPOF4_RS07405

15. 13-methyl-tetra-decanoyl-ACP:[acyl-carrier-protein] transferase (rxn05453_c0), EC 2.3.1.0
   CoA + 2 H+ + 13-methyl-tetra-decanoyl-ACP <=> fa3coa + ACP  (cytosol)
   Genes: BPOF4_RS11885 and BPOF4_RS04135

16. isopentadecanoyl-glycerol-3-phosphate O-acyltransferase (rxn10208_c0), EC 2.3.1.15
   Glycerol-3-phosphate + fa3coa => CoA + 1-isopentadecanoyl-sn-glycerol 3-phosphate  (cytosol)
   Genes: BPOF4_RS07430 and BPOF4_RS11890

17. isopentadecanoyl-1-acylglycerol-3-phosphate O-acyltransferase (rxn10217_c0), EC 2.3.1.51
   fa3coa + 1-isopentadecanoyl-sn-glycerol 3-phosphate => CoA + H+ + 1,2-diisopentadecanoyl-sn-glycerol 3-phosphate  (cytosol)
   Genes: BPOF4_RS07405

18. isopentadecanoyl-Diacylglycerol kinase (rxn10256_c0), EC 2.7.1.107
   ATP + 1,2-Diisopentadecanoyl-sn-glycerol <=> ADP + 1,2-diisopentadecanoyl-sn-glycerol 3-phosphate  (cytosol)
   Genes: BPOF4_RS05780

19. isopentadecanoyl-phosphatidate cytidylyltransferase (rxn10223_c0), EC 2.7.7.41
   CTP + 1,2-diisopentadecanoyl-sn-glycerol 3-phosphate <=> PPi + H+ + CDP-1,2-diisopentadecanoylglycerol  (cytosol)
   Genes: BPOF4_RS11550

20. isopentadecanoyl-CDPdiacylglycerol:sn-glycerol-3-phosphate 3-phosphatidyltransferase (rxn10262_c0), EC 2.7.8.5
   Glycerol-3-phosphate + CDP-1,2-diisopentadecanoylglycerol <=> CMP + Diisopentadecanoylphosphatidylglycerophosphate  (cytosol)
   Genes: BPOF4_RS11370

21. isopentadecanoyl-CDPdiacylglycerol-serine O-phosphatidyltransferase (rxn10229_c0), EC 2.7.8.8
   L-Serine + CDP-1,2-diisopentadecanoylglycerol => CMP + 2 H+ + Diisopentadecanoylphosphatidylserine  (cytosol)
   Genes: BPOF4_RS05290

22. isopentadecanoyl-phosphatidylserine decarboxylase (rxn10235_c0), EC 4.1.1.65
   2 H+ + Diisopentadecanoylphosphatidylserine <=> CO2 + Diisopentadecanoylphosphatidylethanolamine  (cytosol)
   Genes: BPOF4_RS02010

23. 2-methylbutanoyl-CoA:[acyl-carrier-protein] transferase (rxn05358_c0), EC 2.3.1.0
   2-Methylbutyryl-CoA + ACP <=> CoA + H+ + 2-methylbutyryl-ACP  (cytosol)
   Genes: BPOF4_RS11885 and BPOF4_RS04135

24. 4-methyl-3-oxo-hexanoyl-ACP:malonyl-[acyl-carrier-protein] C-acyltransferase (decarboxylating) (rxn05359_c0), EC 2.3.1.0
   Malonyl-acyl-carrierprotein- + 2-methylbutyryl-ACP => CO2 + ACP + 4-methyl-3-oxo-hexanoyl-ACP  (cytosol)
   Genes: BPOF4_RS15430 and BPOF4_RS13630 and BPOF4_RS13625

25. 2-methylpropionyl-CoA:[acyl-carrier-protein] transferase (rxn05408_c0), EC 2.3.1.0
   Isobutyryl-CoA + ACP <=> CoA + H+ + isobutyryl-ACP  (cytosol)
   Genes: BPOF4_RS11885 and BPOF4_RS04135

26. 2-methylpropionyl-ACP:malonyl-[acyl-carrier-protein] C-acyltransferase (decarboxylating) (rxn05409_c0), EC 2.3.1.0
   Malonyl-acyl-carrierprotein- + isobutyryl-ACP => CO2 + ACP + 4-methyl-3-oxo-pentanoyl-ACP  (cytosol)
   Genes: BPOF4_RS15430 and BPOF4_RS13630 and BPOF4_RS13625

27. 14-methyl-hexa-decanoyl-ACP:[acyl-carrier-protein] transferase (rxn05452_c0), EC 2.3.1.0
   CoA + 2 H+ + 14-methyl-hexa-decanoyl-ACP <=> fa12coa + ACP  (cytosol)
   Genes: BPOF4_RS11885 and BPOF4_RS04135

28. anteisoheptadecanoyl-1-acylglycerol-3-phosphate O-acyltransferase (rxn10215_c0), EC 2.3.1.51
   fa12coa + 1-anteisoheptadecanoyl-sn-glycerol 3-phosphate => CoA + H+ + 1,2-dianteisoheptadecanoyl-sn-glycerol 3-phosphate  (cytosol)
   Genes: BPOF4_RS07405

29. anteisoheptadecanoyl-Diacylglycerol kinase (rxn10254_c0), EC 2.7.1.107
   ATP + 1,2-Dianteisoheptadecanoyl-sn-glycerol <=> ADP + 1,2-dianteisoheptadecanoyl-sn-glycerol 3-phosphate  (cytosol)
   Genes: BPOF4_RS05780

30. anteisoheptadecanoyl-phosphatidate cytidylyltransferase (rxn10221_c0), EC 2.7.7.41
   CTP + 1,2-dianteisoheptadecanoyl-sn-glycerol 3-phosphate <=> PPi + H+ + CDP-1,2-dianteisoheptadecanoylglycerol  (cytosol)
   Genes: BPOF4_RS11550

31. anteisoheptadecanoyl-CDPdiacylglycerol-serine O-phosphatidyltransferase (rxn10227_c0), EC 2.7.8.8
   L-Serine + CDP-1,2-dianteisoheptadecanoylglycerol => CMP + 2 H+ + Dianteisoheptadecanoylphosphatidylserine  (cytosol)
   Genes: BPOF4_RS05290

32. anteisoheptadecanoyl-phosphatidylserine decarboxylase (rxn10233_c0), EC 4.1.1.65
   2 H+ + Dianteisoheptadecanoylphosphatidylserine <=> CO2 + Dianteisoheptadecanoylphosphatidylethanolamine  (cytosol)
   Genes: BPOF4_RS02010

33. GramPositiveBiomass auto biomass (bio1_biomass)
   41.2914 ATP + 0.00793966 NAD + 0.00793966 NADP + 0.00793966 CoA + 0.00793966 FAD + 0.00793966 Pyridoxal phosphate + 0.00793966 S-Adenosyl-L-methionine + 0.261005 L-Glutamate + 0.00793966 Heme + 0.00793966 Mn2+ + 0.409331 Glycine + 0.00793966 Zn2+ + 0.267561 L-Alanine + 0.0424026 GTP + 0.323695 L-Lysine + 0.148326 L-Aspartate + 0.00793966 GSH + 0.00793966 Sulfate + 0.193398 L-Arginine + 0.0261242 CTP + 0.261005 L-Glutamine + 0.216753 L-Serine + 0.00793966 TPP + 0.00793966 Cu2+ + 0.113498 L-Methionine + 0.0282247 UTP + 0.00793966 Ca2+ + 0.0544956 L-Tryptophan + 0.176189 L-Phenylalanine + 41.257 H+ + 0.11104 L-Tyrosine + 0.056954 L-Cysteine + 0.00793966 Tetrahydrofolate + 0.00793966 Cl- + 0.34746 L-Leucine + 0.0161526 dATP + 0.00793966 Putrescine + 0.0819482 L-Histidine + 0.161028 L-Proline + 0.148326 L-Asparagine + 0.00793966 Co2+ + 0.307716 L-Valine + 0.186842 L-Threonine + 0.00793966 Calomide + 0.00793966 10-Formyltetrahydrofolate + 0.00793966 K+ + 0.00793966 Riboflavin + 0.0107236 dGTP + 0.00793966 Mg + 0.00793966 Spermidine + 0.270429 L-Isoleucine + 0.00793966 5-Methyltetrahydrofolate + 0.0107236 dCTP + 0.0161526 TTP + 0.00793966 Siroheme + 0.00180606 Bactoprenyl diphosphate + 0.00793966 Fe2+ + 0.00793966 fe3 + 0.00180606 tcam + 0.00793966 ACP + 0.00793966 2-Demethylmenaquinone 8 + 0.00793966 Menaquinone 8 + 0.00858713 phosphatidylethanolamine dioctadecanoyl + 0.00858713 Phosphatidylglycerol dioctadecanoyl + 0.00793966 Ubiquinone-8 + 0.00180606 Peptidoglycan polymer (n subunits) + 0.00180606 glycerol teichoic acid (n=45), linked, unsubstituted + 0.00180606 glycerol teichoic acid (n=45), linked, D-ala substituted + 0.00180606 glycerol teichoic acid (n=45), linked, glucose substituted + 0.00858713 Diisoheptadecanoylphosphatidylethanolamine + 0.00858713 Dianteisoheptadecanoylphosphatidylethanolamine + 0.00858713 Diisoheptadecanoylphosphatidylglycerol + 0.00858713 Dianteisoheptadecanoylphosphatidylglycerol + 0.00180606 Stearoyllipoteichoic acid (n=24), linked, unsubstituted + 0.00180606 Isoheptadecanoyllipoteichoic acid (n=24), linked, unsubstituted + 0.00180606 Anteisoheptadecanoyllipoteichoic acid (n=24), linked, unsubstituted + 0.00180606 Stearoyllipoteichoic acid (n=24), linked, glucose substituted + 0.00180606 Isoheptadecanoyllipoteichoic acid (n=24), linked, glucose substituted + 0.00180606 Anteisoheptadecanoyllipoteichoic acid (n=24), linked, glucose substituted + 0.00180606 Stearoyllipoteichoic acid (n=24), linked, N-acetyl-D-glucosamine + 0.00180606 Isoheptadecanoyllipoteichoic acid (n=24), linked, N-acetyl-D-glucosamine + 0.00180606 Anteisoheptadecanoyllipoteichoic acid (n=24), linked, N-acetyl-D-glucosamine + 0.00180606 Stearoyllipoteichoic acid (n=24), linked, D-alanine substituted + 0.00180606 Isoheptadecanoyllipoteichoic acid (n=24), linked, D-alanine substituted + 0.00180606 Anteisoheptadecanoyllipoteichoic acid (n=24), linked, D-alanine substituted + 0.00858713 Stearoylcardiolipin (B. subtilis) + 0.00858713 Isoheptadecanoylcardiolipin (B. subtilis) + 0.00858713 Anteisoheptadecanoylcardiolipin (B. subtilis) + Protein biosynthesis + DNA replication + RNA transcription => 45.354 H2O + 41.257 ADP + 41.2491 Phosphate + 0.184899 PPi + 0.00793966 Dimethylbenzimidazole + 0.00793966 Cobinamide + Biomass + 0.00793966 apo-ACP + 0.00722423 Peptidoglycan polymer (n-1 subunits)  (cytosol)

34. Peptidoglycan subunit synthesis (rxn10199_c0)
   Undecaprenyl-diphospho-N-acetylmuramoyl--N-acetylglucosamine-L-ala-D-glu-meso-2-6-diaminopimeloyl-D-ala-D-ala + Peptidoglycan polymer (n-1 subunits) <=> Bactoprenyl diphosphate + Peptidoglycan polymer (n subunits)  (cytosol)
   Genes: BPOF4_RS18385 and BPOF4_RS11140 and BPOF4_RS03245 and BPOF4_RS15285 and BPOF4_RS03760 and BPOF4_RS07735

35. Teichoic acid (glucose substituted) export (rxn10195_c0), EC 3.6.3.40
   Prenol-45n teichoic acid-glucose substituted + Peptidoglycan polymer (n-1 subunits) => H+ + Undecaprenylphosphate + glycerol teichoic acid (n=45), linked, glucose substituted  (cytosol)

36. Teichoic acid (unsubstituted) export (rxn10194_c0), EC 3.6.3.40
   Prenol-45n teichoic acid + Peptidoglycan polymer (n-1 subunits) => H+ + Undecaprenylphosphate + glycerol teichoic acid (n=45), linked, unsubstituted  (cytosol)

37. Teichoic acid (D-alanine substituted) export (rxn10196_c0), EC 3.6.3.40
   Prenol-45n teichoic acid-alanine substituted + Peptidoglycan polymer (n-1 subunits) => H+ + Undecaprenylphosphate + glycerol teichoic acid (n=45), linked, D-ala substituted  (cytosol)

38. anteisoheptadecanoyl-CDPdiacylglycerol:sn-glycerol-3-phosphate 3-phosphatidyltransferase (rxn10260_c0), EC 2.7.8.5
   Glycerol-3-phosphate + CDP-1,2-dianteisoheptadecanoylglycerol <=> CMP + Dianteisoheptadecanoylphosphatidylglycerophosphate  (cytosol)
   Genes: BPOF4_RS11370

39. anteisoheptadecanoyl-Phosphatidylglycerophosphate phosphohydrolase (rxn10266_c0), EC 3.1.3.27
   H2O + Dianteisoheptadecanoylphosphatidylglycerophosphate => Phosphate + H+ + Dianteisoheptadecanoylphosphatidylglycerol  (cytosol)

40. anteisoheptadecanoyl-cardiolipin synthase (rxn10338_c0)
   2 Dianteisoheptadecanoylphosphatidylglycerol <=> Glycerol + Anteisoheptadecanoylcardiolipin (B. subtilis)  (cytosol)
   Genes: BPOF4_RS18330 and BPOF4_RS13460

41. stearoyl-cardiolipin synthase (rxn10336_c0)
   2 Phosphatidylglycerol dioctadecanoyl <=> Glycerol + Stearoylcardiolipin (B. subtilis)  (cytosol)
   Genes: BPOF4_RS18330 and BPOF4_RS13460

42. isoheptadecanoyl-cardiolipin synthase (rxn10337_c0)
   2 Diisoheptadecanoylphosphatidylglycerol <=> Glycerol + Isoheptadecanoylcardiolipin (B. subtilis)  (cytosol)
   Genes: BPOF4_RS18330 and BPOF4_RS13460

43. myristoyl-cardiolipin synthase (rxn10335_c0)
   2 Phosphatidylglycerol ditetradecanoyl <=> Glycerol + Myristoylcardiolipin (B. subtilis)  (cytosol)
   Genes: BPOF4_RS18330 and BPOF4_RS13460

44. isohexadecanoyl-cardiolipin synthase (rxn10342_c0)
   2 Diisohexadecanoylphosphatidylglycerol <=> Glycerol + Isohexadecanoylcardiolipin (B. subtilis)  (cytosol)
   Genes: BPOF4_RS18330 and BPOF4_RS13460

45. isopentadecanoyl-cardiolipin synthase (rxn10340_c0)
   2 Diisopentadecanoylphosphatidylglycerol <=> Glycerol + Isopentadecanoylcardiolipin (B. subtilis)  (cytosol)
   Genes: BPOF4_RS18330 and BPOF4_RS13460

46. palmitoyl-cardiolipin synthase (rxn10334_c0)
   2 Phosphatidylglycerol dihexadecanoyl <=> Glycerol + Palmitoylcardiolipin (B. subtilis)  (cytosol)
   Genes: BPOF4_RS18330 and BPOF4_RS13460

47. isotetradecanoyl-cardiolipin synthase (rxn10339_c0)
   2 Diisotetradecanoylphosphatidylglycerol <=> Glycerol + Isotetradecanoylcardiolipin (B. subtilis)  (cytosol)
   Genes: BPOF4_RS18330 and BPOF4_RS13460

48. anteisopentadecanoyl-cardiolipin synthase (rxn10341_c0)
   2 Dianteisopentadecanoylphosphatidylglycerol <=> Glycerol + Anteisopentadecanoylcardiolipin (B. subtilis)  (cytosol)
   Genes: BPOF4_RS18330 and BPOF4_RS13460

49. anteisoheptadecanoyl-glycerol-3-phosphate O-acyltransferase (rxn10206_c0), EC 2.3.1.15
   Glycerol-3-phosphate + fa12coa => CoA + 1-anteisoheptadecanoyl-sn-glycerol 3-phosphate  (cytosol)
   Genes: BPOF4_RS07430 and BPOF4_RS11890

50. 12-methyl-tetra-decanoyl-ACP:[acyl-carrier-protein] transferase (rxn05451_c0), EC 2.3.1.0
   CoA + 2 H+ + 12-methyl-tetra-decanoyl-ACP <=> fa4coa + ACP  (cytosol)
   Genes: BPOF4_RS11885 and BPOF4_RS04135

51. anteisopentadecanoyl-glycerol-3-phosphate O-acyltransferase (rxn10209_c0), EC 2.3.1.15
   Glycerol-3-phosphate + fa4coa => CoA + 1-anteisopentadecanoyl-sn-glycerol 3-phosphate  (cytosol)
   Genes: BPOF4_RS07430 and BPOF4_RS11890

52. anteisopentadecanoyl-1-acylglycerol-3-phosphate O-acyltransferase (rxn10218_c0), EC 2.3.1.51
   fa4coa + 1-anteisopentadecanoyl-sn-glycerol 3-phosphate => CoA + H+ + 1,2-dianteisopentadecanoyl-sn-glycerol 3-phosphate  (cytosol)
   Genes: BPOF4_RS07405

53. anteisopentadecanoyl-phosphatidate cytidylyltransferase (rxn10224_c0), EC 2.7.7.41
   CTP + 1,2-dianteisopentadecanoyl-sn-glycerol 3-phosphate <=> PPi + H+ + CDP-1,2-dianteisopentadecanoylglycerol  (cytosol)
   Genes: BPOF4_RS11550

54. anteisopentadecanoyl-CDPdiacylglycerol-serine O-phosphatidyltransferase (rxn10230_c0), EC 2.7.8.8
   L-Serine + CDP-1,2-dianteisopentadecanoylglycerol => CMP + 2 H+ + Dianteisopentadecanoylphosphatidylserine  (cytosol)
   Genes: BPOF4_RS05290

55. anteisopentadecanoyl-phosphatidylserine decarboxylase (rxn10236_c0), EC 4.1.1.65
   2 H+ + Dianteisopentadecanoylphosphatidylserine <=> CO2 + Dianteisopentadecanoylphosphatidylethanolamine  (cytosol)
   Genes: BPOF4_RS02010

56. anteisopentadecanoyl-CDPdiacylglycerol:sn-glycerol-3-phosphate 3-phosphatidyltransferase (rxn10263_c0), EC 2.7.8.5
   Glycerol-3-phosphate + CDP-1,2-dianteisopentadecanoylglycerol <=> CMP + Dianteisopentadecanoylphosphatidylglycerophosphate  (cytosol)
   Genes: BPOF4_RS11370

57. anteisopentadecanoyl-Diacylglycerol kinase (rxn10257_c0), EC 2.7.1.107
   ATP + 1,2-Dianteisopentadecanoyl-sn-glycerol <=> ADP + 1,2-dianteisopentadecanoyl-sn-glycerol 3-phosphate  (cytosol)
   Genes: BPOF4_RS05780

58. 12-methyl-tridecanoyl-ACP:[acyl-carrier-protein] transferase (rxn05455_c0), EC 2.3.1.0
   CoA + 2 H+ + 12-methyl-tridecanoyl-ACP <=> fa1coa + ACP  (cytosol)
   Genes: BPOF4_RS11885 and BPOF4_RS04135

59. isotetradecanoyl-1-acylglycerol-3-phosphate O-acyltransferase (rxn10216_c0), EC 2.3.1.51
   fa1coa + 1-isotetradecanoyl-sn-glycerol 3-phosphate => CoA + H+ + 1,2-diisotetradecanoyl-sn-glycerol 3-phosphate  (cytosol)
   Genes: BPOF4_RS07405

60. isotetradecanoyl-phosphatidate cytidylyltransferase (rxn10222_c0), EC 2.7.7.41
   CTP + 1,2-diisotetradecanoyl-sn-glycerol 3-phosphate <=> PPi + H+ + CDP-1,2-diisotetradecanoylglycerol  (cytosol)
   Genes: BPOF4_RS11550

61. isotetradecanoyl-CDPdiacylglycerol-serine O-phosphatidyltransferase (rxn10228_c0), EC 2.7.8.8
   L-Serine + CDP-1,2-diisotetradecanoylglycerol => CMP + 2 H+ + Diisotetradecanoylphosphatidylserine  (cytosol)
   Genes: BPOF4_RS05290

62. isotetradecanoyl-phosphatidylserine decarboxylase (rxn10234_c0), EC 4.1.1.65
   2 H+ + Diisotetradecanoylphosphatidylserine <=> CO2 + Diisotetradecanoylphosphatidylethanolamine  (cytosol)
   Genes: BPOF4_RS02010

63. isotetradecanoyl-CDPdiacylglycerol:sn-glycerol-3-phosphate 3-phosphatidyltransferase (rxn10261_c0), EC 2.7.8.5
   Glycerol-3-phosphate + CDP-1,2-diisotetradecanoylglycerol <=> CMP + Diisotetradecanoylphosphatidylglycerophosphate  (cytosol)
   Genes: BPOF4_RS11370

64. isotetradecanoyl-Diacylglycerol kinase (rxn10255_c0), EC 2.7.1.107
   ATP + 1,2-Diisotetradecanoyl-sn-glycerol <=> ADP + 1,2-diisotetradecanoyl-sn-glycerol 3-phosphate  (cytosol)
   Genes: BPOF4_RS05780

65. isotetradecanoyl-glycerol-3-phosphate O-acyltransferase (rxn10207_c0), EC 2.3.1.15
   Glycerol-3-phosphate + fa1coa => CoA + 1-isotetradecanoyl-sn-glycerol 3-phosphate  (cytosol)
   Genes: BPOF4_RS07430 and BPOF4_RS11890

66. 15-methyl-hexa-decanoyl-ACP:[acyl-carrier-protein] transferase (rxn05454_c0), EC 2.3.1.0
   CoA + 2 H+ + 15-methyl-hexa-decanoyl-ACP <=> fa11coa + ACP  (cytosol)
   Genes: BPOF4_RS11885 and BPOF4_RS04135

67. isoheptadecanoyl-glycerol-3-phosphate O-acyltransferase (rxn10205_c0), EC 2.3.1.15
   Glycerol-3-phosphate + fa11coa => CoA + 1-isoheptadecanoyl-sn-glycerol 3-phosphate  (cytosol)
   Genes: BPOF4_RS07430 and BPOF4_RS11890

68. isoheptadecanoyl-1-acylglycerol-3-phosphate O-acyltransferase (rxn10214_c0), EC 2.3.1.51
   fa11coa + 1-isoheptadecanoyl-sn-glycerol 3-phosphate => CoA + H+ + 1,2-diisoheptadecanoyl-sn-glycerol 3-phosphate  (cytosol)
   Genes: BPOF4_RS07405

69. isoheptadecanoyl-Diacylglycerol kinase (rxn10253_c0), EC 2.7.1.107
   ATP + 1,2-Diisoheptadecanoyl-sn-glycerol <=> ADP + 1,2-diisoheptadecanoyl-sn-glycerol 3-phosphate  (cytosol)
   Genes: BPOF4_RS05780

70. isoheptadecanoyl-phosphatidate cytidylyltransferase (rxn10220_c0), EC 2.7.7.41
   CTP + 1,2-diisoheptadecanoyl-sn-glycerol 3-phosphate <=> PPi + H+ + CDP-1,2-diisoheptadecanoylglycerol  (cytosol)
   Genes: BPOF4_RS11550

71. isoheptadecanoyl-CDPdiacylglycerol-serine O-phosphatidyltransferase (rxn10226_c0), EC 2.7.8.8
   L-Serine + CDP-1,2-diisoheptadecanoylglycerol => CMP + 2 H+ + Diisoheptadecanoylphosphatidylserine  (cytosol)
   Genes: BPOF4_RS05290

72. isoheptadecanoyl-phosphatidylserine decarboxylase (rxn10232_c0), EC 4.1.1.65
   2 H+ + Diisoheptadecanoylphosphatidylserine <=> CO2 + Diisoheptadecanoylphosphatidylethanolamine  (cytosol)
   Genes: BPOF4_RS02010

73. isoheptadecanoyl-CDPdiacylglycerol:sn-glycerol-3-phosphate 3-phosphatidyltransferase (rxn10259_c0), EC 2.7.8.5
   Glycerol-3-phosphate + CDP-1,2-diisoheptadecanoylglycerol <=> CMP + Diisoheptadecanoylphosphatidylglycerophosphate  (cytosol)
   Genes: BPOF4_RS11370

74. isoheptadecanoyl-Phosphatidylglycerophosphate phosphohydrolase (rxn10265_c0), EC 3.1.3.27
   H2O + Diisoheptadecanoylphosphatidylglycerophosphate => Phosphate + H+ + Diisoheptadecanoylphosphatidylglycerol  (cytosol)

75. 3-methylbutanoyl-CoA:[acyl-carrier-protein] transferase (rxn05383_c0), EC 2.3.1.0
   Isovaleryl-CoA + ACP <=> CoA + H+ + isovaleryl-ACP  (cytosol)
   Genes: BPOF4_RS11885 and BPOF4_RS04135

76. 3-methylbutanoyl-ACP:malonyl-[acyl-carrier-protein] C-acyltransferase (decarboxylating) (rxn05384_c0), EC 2.3.1.0
   Malonyl-acyl-carrierprotein- + isovaleryl-ACP => CO2 + ACP + 5-methyl-3-oxo-hexanoyl-ACP  (cytosol)
   Genes: BPOF4_RS15430 and BPOF4_RS13630 and BPOF4_RS13625

77. 5-methyl-3-oxo-hexanoyl-ACP:NADP+ oxidoreductase (rxn05385_c0), EC 1.1.1.0
   NADPH + H+ + 5-methyl-3-oxo-hexanoyl-ACP <=> NADP + 5-methyl-3-hydroxy-hexanoyl-ACP  (cytosol)
   Genes: BPOF4_RS11880 and BPOF4_RS06685 and BPOF4_RS09950 and BPOF4_RS02965 and BPOF4_RS11395 and BPOF4_RS05535 and BPOF4_RS14970 and BPOF4_RS05650 and BPOF4_RS16285 and BPOF4_RS05655 and BPOF4_RS09570 and BPOF4_RS08335 and BPOF4_RS08115 and BPOF4_RS18585 and BPOF4_RS13915

78. 5-methyl-3-hydroxy-hexanoyl-ACP hydro-lyase (rxn05386_c0), EC 4.2.1.0
   5-methyl-3-hydroxy-hexanoyl-ACP => H2O + 5-methyl-trans-hex-2-enoyl-ACP  (cytosol)

79. 5-methyl-trans-hex-2-enoyl-ACP:NADP+ oxidoreductase (A-specific) (rxn05387_c0), EC 1.3.1.0
   NADPH + H+ + 5-methyl-trans-hex-2-enoyl-ACP => NADP + 5-methyl-hexanoyl-ACP  (cytosol)
   Genes: BPOF4_RS02990

80. 5-methyl-hexanoyl-ACP:malonyl-[acyl-carrier-protein] C-acyltransferase (decarboxylating) (rxn05388_c0), EC 2.3.1.0
   Malonyl-acyl-carrierprotein- + 5-methyl-hexanoyl-ACP => CO2 + ACP + 7-methyl-3-oxo-octanoyl-ACP  (cytosol)
   Genes: BPOF4_RS13630 and BPOF4_RS15430 and BPOF4_RS13625

81. 7-methyl-3-oxo-octanoyl-ACP:NADP+ oxidoreductase (rxn05389_c0), EC 1.1.1.0
   NADPH + H+ + 7-methyl-3-oxo-octanoyl-ACP <=> NADP + 7-methyl-3-hydroxy-octanoyl-ACP  (cytosol)
   Genes: BPOF4_RS06685 and BPOF4_RS09950 and BPOF4_RS02965 and BPOF4_RS18585 and BPOF4_RS11395 and BPOF4_RS05535 and BPOF4_RS14970 and BPOF4_RS05650 and BPOF4_RS16285 and BPOF4_RS05655 and BPOF4_RS09570 and BPOF4_RS08335 and BPOF4_RS08115 and BPOF4_RS11880 and BPOF4_RS13915

82. 7-methyl-3-hydroxy-octanoyl-ACP hydro-lyase (rxn05390_c0), EC 4.2.1.0
   7-methyl-3-hydroxy-octanoyl-ACP => H2O + 7-methyl-trans-oct-2-enoyl-ACP  (cytosol)

83. 7-methyl-trans-oct-2-enoyl-ACP:NAD+ oxidoreductase (A-specific) (rxn05440_c0), EC 1.3.1.0
   NADH + H+ + 7-methyl-trans-oct-2-enoyl-ACP => NAD + 7-methyl-octanoyl-ACP  (cytosol)
   Genes: BPOF4_RS13375

84. 7-methyl-octanoyl-ACP:malonyl-[acyl-carrier-protein] C-acyltransferase (decarboxylating) (rxn05392_c0), EC 2.3.1.0
   Malonyl-acyl-carrierprotein- + 7-methyl-octanoyl-ACP => CO2 + ACP + 9-methyl-3-oxo-decanoyl-ACP  (cytosol)
   Genes: BPOF4_RS13630 and BPOF4_RS15430 and BPOF4_RS13625

85. 9-methyl-3-oxo-decanoyl-ACP:NADP+ oxidoreductase (rxn05393_c0), EC 1.1.1.0
   NADPH + H+ + 9-methyl-3-oxo-decanoyl-ACP <=> NADP + 9-methyl-3-hydroxy-decanoyl-ACP  (cytosol)
   Genes: BPOF4_RS11880 and BPOF4_RS13915 and BPOF4_RS09950 and BPOF4_RS02965 and BPOF4_RS11395 and BPOF4_RS05535 and BPOF4_RS14970 and BPOF4_RS05650 and BPOF4_RS16285 and BPOF4_RS05655 and BPOF4_RS09570 and BPOF4_RS08335 and BPOF4_RS08115 and BPOF4_RS18585 and BPOF4_RS06685

86. 9-methyl-3-hydroxy-decanoyl-ACP hydro-lyase (rxn05394_c0), EC 4.2.1.0
   9-methyl-3-hydroxy-decanoyl-ACP => H2O + 9-methyl-trans-dec-2-enoyl-ACP  (cytosol)

87. 9-methyl-trans-dec-2-enoyl-ACP:NAD+ oxidoreductase (A-specific) (rxn05441_c0), EC 1.3.1.0
   NADH + H+ + 9-methyl-trans-dec-2-enoyl-ACP => NAD + 9-methyl-decanoyl-ACP  (cytosol)
   Genes: BPOF4_RS13375

88. 9-methyl-decanoyl-ACP:malonyl-[acyl-carrier-protein] C-acyltransferase (decarboxylating) (rxn05396_c0), EC 2.3.1.0
   Malonyl-acyl-carrierprotein- + 9-methyl-decanoyl-ACP => CO2 + ACP + 11-methyl-3-oxo-dodecanoyl-ACP  (cytosol)
   Genes: BPOF4_RS15430 and BPOF4_RS13630 and BPOF4_RS13625

89. 11-methyl-3-oxo-dodecanoyl-ACP:NADP+ oxidoreductase (rxn05397_c0), EC 1.1.1.0
   NADPH + H+ + 11-methyl-3-oxo-dodecanoyl-ACP <=> NADP + 11-methyl-3-hydroxy-dodecanoyl-ACP  (cytosol)
   Genes: BPOF4_RS11880 and BPOF4_RS06685 and BPOF4_RS09950 and BPOF4_RS02965 and BPOF4_RS11395 and BPOF4_RS05535 and BPOF4_RS14970 and BPOF4_RS05650 and BPOF4_RS16285 and BPOF4_RS05655 and BPOF4_RS09570 and BPOF4_RS08335 and BPOF4_RS08115 and BPOF4_RS18585 and BPOF4_RS13915

90. 11-methyl-3-hydroxy-dodecanoyl-ACP hydro-lyase (rxn05398_c0), EC 4.2.1.0
   11-methyl-3-hydroxy-dodecanoyl-ACP => H2O + 11-methyl-trans-dodec-2-enoyl-ACP  (cytosol)

91. 11-methyl-trans-dodec-2-enoyl-ACP:NAD+ oxidoreductase (A-specific) (rxn05442_c0), EC 1.3.1.0
   NADH + H+ + 11-methyl-trans-dodec-2-enoyl-ACP => NAD + 11-methyl-dodecanoyl-ACP  (cytosol)
   Genes: BPOF4_RS13375

92. 11-methyl-dodecanoyl-ACP:malonyl-[acyl-carrier-protein] C-acyltransferase (decarboxylating) (rxn05400_c0), EC 2.3.1.0
   Malonyl-acyl-carrierprotein- + 11-methyl-dodecanoyl-ACP => CO2 + ACP + 13-methyl-3-oxo-tetra-decanoyl-ACP  (cytosol)
   Genes: BPOF4_RS15430 and BPOF4_RS13630 and BPOF4_RS13625

93. 13-methyl-3-oxo-tetra-decanoyl-ACP:NADP+ oxidoreductase (rxn05401_c0), EC 1.1.1.0
   NADPH + H+ + 13-methyl-3-oxo-tetra-decanoyl-ACP <=> NADP + 13-methyl-3-hydroxy-tetra-decanoyl-ACP  (cytosol)
   Genes: BPOF4_RS06685 and BPOF4_RS18585 and BPOF4_RS02965 and BPOF4_RS09950 and BPOF4_RS11395 and BPOF4_RS05535 and BPOF4_RS14970 and BPOF4_RS05650 and BPOF4_RS16285 and BPOF4_RS05655 and BPOF4_RS09570 and BPOF4_RS08335 and BPOF4_RS08115 and BPOF4_RS11880 and BPOF4_RS13915

94. 13-methyl-3-hydroxy-tetra-decanoyl-ACP hydro-lyase (rxn05402_c0), EC 4.2.1.0
   13-methyl-3-hydroxy-tetra-decanoyl-ACP => H2O + 13-methyl-trans-tetra-dec-2-enoyl-ACP  (cytosol)

95. 13-methyl-trans-tetra-dec-2-enoyl-ACP:NAD+ oxidoreductase (A-specific) (rxn05443_c0), EC 1.3.1.0
   NADH + H+ + 13-methyl-trans-tetra-dec-2-enoyl-ACP => NAD + 13-methyl-tetra-decanoyl-ACP  (cytosol)
   Genes: BPOF4_RS13375

96. 13-methyl-tetra-decanoyl-ACP:malonyl-[acyl-carrier-protein] C-acyltransferase (decarboxylating) (rxn05404_c0), EC 2.3.1.0
   Malonyl-acyl-carrierprotein- + 13-methyl-tetra-decanoyl-ACP => CO2 + ACP + 15-methyl-3-oxo-hexa-decanoyl-ACP  (cytosol)
   Genes: BPOF4_RS15430 and BPOF4_RS13630 and BPOF4_RS13625

97. 15-methyl-3-oxo-hexa-decanoyl-ACP:NADP+ oxidoreductase (rxn05405_c0), EC 1.1.1.0
   NADPH + H+ + 15-methyl-3-oxo-hexa-decanoyl-ACP <=> NADP + 15-methyl-3-hydroxy-hexa-decanoyl-ACP  (cytosol)
   Genes: BPOF4_RS11880 and BPOF4_RS06685 and BPOF4_RS09950 and BPOF4_RS02965 and BPOF4_RS11395 and BPOF4_RS05535 and BPOF4_RS14970 and BPOF4_RS05650 and BPOF4_RS16285 and BPOF4_RS05655 and BPOF4_RS09570 and BPOF4_RS08335 and BPOF4_RS08115 and BPOF4_RS18585 and BPOF4_RS13915

98. 15-methyl-3-hydroxy-hexa-decanoyl-ACP hydro-lyase (rxn05406_c0), EC 4.2.1.0
   15-methyl-3-hydroxy-hexa-decanoyl-ACP => H2O + 15-methyl-trans-hexa-dec-2-enoyl-ACP  (cytosol)

99. 15-methyl-trans-hexa-dec-2-enoyl-ACP:NADP+ oxidoreductase (A-specific) (rxn05407_c0), EC 1.3.1.0
   NADPH + H+ + 15-methyl-trans-hexa-dec-2-enoyl-ACP => NADP + 15-methyl-hexa-decanoyl-ACP  (cytosol)
   Genes: BPOF4_RS02990

100. 15-methyl-trans-hexa-dec-2-enoyl-ACP:NAD+ oxidoreductase (A-specific) (rxn05444_c0), EC 1.3.1.0
   NADH + H+ + 15-methyl-trans-hexa-dec-2-enoyl-ACP => NAD + 15-methyl-hexa-decanoyl-ACP  (cytosol)
   Genes: BPOF4_RS13375

101. 13-methyl-trans-tetra-dec-2-enoyl-ACP:NADP+ oxidoreductase (A-specific) (rxn05403_c0), EC 1.3.1.0
   NADPH + H+ + 13-methyl-trans-tetra-dec-2-enoyl-ACP => NADP + 13-methyl-tetra-decanoyl-ACP  (cytosol)
   Genes: BPOF4_RS02990

102. 11-methyl-trans-dodec-2-enoyl-ACP:NADP+ oxidoreductase (A-specific) (rxn05399_c0), EC 1.3.1.0
   NADPH + H+ + 11-methyl-trans-dodec-2-enoyl-ACP => NADP + 11-methyl-dodecanoyl-ACP  (cytosol)
   Genes: BPOF4_RS02990

103. 9-methyl-trans-dec-2-enoyl-ACP:NADP+ oxidoreductase (A-specific) (rxn05395_c0), EC 1.3.1.0
   NADPH + H+ + 9-methyl-trans-dec-2-enoyl-ACP => NADP + 9-methyl-decanoyl-ACP  (cytosol)
   Genes: BPOF4_RS02990

104. 7-methyl-trans-oct-2-enoyl-ACP:NADP+ oxidoreductase (A-specific) (rxn05391_c0), EC 1.3.1.0
   NADPH + H+ + 7-methyl-trans-oct-2-enoyl-ACP => NADP + 7-methyl-octanoyl-ACP  (cytosol)
   Genes: BPOF4_RS02990

105. 5-methyl-trans-hex-2-enoyl-ACP:NAD+ oxidoreductase (A-specific) (rxn05439_c0), EC 1.3.1.0
   NADH + H+ + 5-methyl-trans-hex-2-enoyl-ACP => NAD + 5-methyl-hexanoyl-ACP  (cytosol)
   Genes: BPOF4_RS13375

106. 4-methyl-3-oxo-pentanoyl-ACP:NADP+ oxidoreductase (rxn05410_c0), EC 1.1.1.0
   NADPH + H+ + 4-methyl-3-oxo-pentanoyl-ACP <=> NADP + 4-methyl-3-hydroxy-pentanoyl-ACP  (cytosol)
   Genes: BPOF4_RS11880 and BPOF4_RS13915 and BPOF4_RS09950 and BPOF4_RS02965 and BPOF4_RS11395 and BPOF4_RS05535 and BPOF4_RS14970 and BPOF4_RS05650 and BPOF4_RS16285 and BPOF4_RS05655 and BPOF4_RS09570 and BPOF4_RS08335 and BPOF4_RS08115 and BPOF4_RS18585 and BPOF4_RS06685

107. 4-methyl-3-oxo-hexanoyl-ACP:NADP+ oxidoreductase (rxn05360_c0), EC 1.1.1.0
   NADPH + H+ + 4-methyl-3-oxo-hexanoyl-ACP <=> NADP + 4-methyl-3-hydroxy-hexanoyl-ACP  (cytosol)
   Genes: BPOF4_RS13915 and BPOF4_RS18585 and BPOF4_RS09950 and BPOF4_RS02965 and BPOF4_RS11395 and BPOF4_RS05535 and BPOF4_RS14970 and BPOF4_RS05650 and BPOF4_RS16285 and BPOF4_RS05655 and BPOF4_RS09570 and BPOF4_RS08335 and BPOF4_RS08115 and BPOF4_RS11880 and BPOF4_RS06685

108. 4-methyl-3-hydroxy-hexanoyl-ACP hydro-lyase (rxn05361_c0), EC 4.2.1.0
   4-methyl-3-hydroxy-hexanoyl-ACP => H2O + 4-methyl-trans-hex-2-enoyl-ACP  (cytosol)

109. 4-methyl-trans-hex-2-enoyl-ACP:NADP+ oxidoreductase (A-specific) (rxn05362_c0), EC 1.3.1.0
   NADPH + H+ + 4-methyl-trans-hex-2-enoyl-ACP => NADP + 4-methyl-hexanoyl-ACP  (cytosol)
   Genes: BPOF4_RS02990

110. 4-methyl-hexanoyl-ACP:malonyl-[acyl-carrier-protein] C-acyltransferase (decarboxylating) (rxn05363_c0), EC 2.3.1.0
   Malonyl-acyl-carrierprotein- + 4-methyl-hexanoyl-ACP => CO2 + ACP + 6-methyl-3-oxo-octanoyl-ACP  (cytosol)
   Genes: BPOF4_RS13630 and BPOF4_RS15430 and BPOF4_RS13625

111. 6-methyl-3-oxo-octanoyl-ACP:NADP+ oxidoreductase (rxn05364_c0), EC 1.1.1.0
   NADPH + H+ + 6-methyl-3-oxo-octanoyl-ACP <=> NADP + 6-methyl-3-hydroxy-octanoyl-ACP  (cytosol)
   Genes: BPOF4_RS13915 and BPOF4_RS18585 and BPOF4_RS09950 and BPOF4_RS02965 and BPOF4_RS11395 and BPOF4_RS05535 and BPOF4_RS14970 and BPOF4_RS05650 and BPOF4_RS16285 and BPOF4_RS05655 and BPOF4_RS09570 and BPOF4_RS08335 and BPOF4_RS08115 and BPOF4_RS11880 and BPOF4_RS06685

112. 6-methyl-3-hydroxy-octanoyl-ACP hydro-lyase (rxn05365_c0), EC 4.2.1.0
   6-methyl-3-hydroxy-octanoyl-ACP => H2O + 6-methyl-trans-oct-2-enoyl-ACP  (cytosol)

113. 6-methyl-trans-oct-2-enoyl-ACP:NAD+ oxidoreductase (A-specific) (rxn05434_c0), EC 1.3.1.0
   NADH + H+ + 6-methyl-trans-oct-2-enoyl-ACP => NAD + 6-methyl-octanoyl-ACP  (cytosol)
   Genes: BPOF4_RS13375

114. 6-methyl-octanoyl-ACP:malonyl-[acyl-carrier-protein] C-acyltransferase (decarboxylating) (rxn05367_c0), EC 2.3.1.0
   Malonyl-acyl-carrierprotein- + 6-methyl-octanoyl-ACP => CO2 + ACP + 8-methyl-3-oxo-decanoyl-ACP  (cytosol)
   Genes: BPOF4_RS15430 and BPOF4_RS13630 and BPOF4_RS13625

115. 8-methyl-3-oxo-decanoyl-ACP:NADP+ oxidoreductase (rxn05368_c0), EC 1.1.1.0
   NADPH + H+ + 8-methyl-3-oxo-decanoyl-ACP <=> NADP + 8-methyl-3-hydroxy-decanoyl-ACP  (cytosol)
   Genes: BPOF4_RS06685 and BPOF4_RS09950 and BPOF4_RS18585 and BPOF4_RS02965 and BPOF4_RS11395 and BPOF4_RS05535 and BPOF4_RS14970 and BPOF4_RS05650 and BPOF4_RS16285 and BPOF4_RS05655 and BPOF4_RS09570 and BPOF4_RS08335 and BPOF4_RS08115 and BPOF4_RS11880 and BPOF4_RS13915

116. 8-methyl-3-hydroxy-decanoyl-ACP hydro-lyase (rxn05369_c0), EC 4.2.1.0
   8-methyl-3-hydroxy-decanoyl-ACP => H2O + 8-methyl-trans-dec-2-enoyl-ACP  (cytosol)

117. 8-methyl-trans-dec-2-enoyl-ACP:NAD+ oxidoreductase (A-specific) (rxn05435_c0), EC 1.3.1.0
   NADH + H+ + 8-methyl-trans-dec-2-enoyl-ACP => NAD + 8-methyl-decanoyl-ACP  (cytosol)
   Genes: BPOF4_RS13375

118. 8-methyl-decanoyl-ACP:malonyl-[acyl-carrier-protein] C-acyltransferase (decarboxylating) (rxn05371_c0), EC 2.3.1.0
   Malonyl-acyl-carrierprotein- + 8-methyl-decanoyl-ACP => CO2 + ACP + 10-methyl-3-oxo-dodecanoyl-ACP  (cytosol)
   Genes: BPOF4_RS15430 and BPOF4_RS13630 and BPOF4_RS13625

119. 10-methyl-3-oxo-dodecanoyl-ACP:NADP+ oxidoreductase (rxn05372_c0), EC 1.1.1.0
   NADPH + H+ + 10-methyl-3-oxo-dodecanoyl-ACP <=> NADP + 10-methyl-3-hydroxy-dodecanoyl-ACP  (cytosol)
   Genes: BPOF4_RS13915 and BPOF4_RS18585 and BPOF4_RS09950 and BPOF4_RS02965 and BPOF4_RS11395 and BPOF4_RS05535 and BPOF4_RS14970 and BPOF4_RS05650 and BPOF4_RS16285 and BPOF4_RS05655 and BPOF4_RS09570 and BPOF4_RS08335 and BPOF4_RS08115 and BPOF4_RS11880 and BPOF4_RS06685

120. 10-methyl-3-hydroxy-dodecanoyl-ACP hydro-lyase (rxn05373_c0), EC 4.2.1.0
   10-methyl-3-hydroxy-dodecanoyl-ACP => H2O + 10-methyl-trans-dodec-2-enoyl-ACP  (cytosol)

121. 10-methyl-trans-dodec-2-enoyl-ACP:NADP+ oxidoreductase (A-specific) (rxn05374_c0), EC 1.3.1.0
   NADPH + H+ + 10-methyl-trans-dodec-2-enoyl-ACP => NADP + 10-methyl-dodecanoyl-ACP  (cytosol)
   Genes: BPOF4_RS02990

122. 10-methyl-dodecanoyl-ACP:malonyl-[acyl-carrier-protein] C-acyltransferase (decarboxylating) (rxn05375_c0), EC 2.3.1.0
   Malonyl-acyl-carrierprotein- + 10-methyl-dodecanoyl-ACP => CO2 + ACP + 12-methyl-3-oxo-tetra-decanoyl-ACP  (cytosol)
   Genes: BPOF4_RS13630 and BPOF4_RS15430 and BPOF4_RS13625